sphingomyelin metabolism in an organism or community that the file does not name
Subsystem of bin_155 (David-Lee86/min-com-choc), a genome-scale metabolic model of an organism or community that the file does not name. It holds 3 reactions and 1 gene.

1. GcSM deacylase (RXN-12339)
   an N-acyl-sphingosylphosphorylcholine + H2O -> a fatty acid + sphingosylphosphorylcholine  (cytosol)

2. ceramide:phosphatidylcholine cholinephosphotransferase (RXN-15211)
   a sphingosine ceramide + a phosphatidylcholine -> an N-acyl-sphingosylphosphorylcholine + a 1,2-diacyl-sn-glycerol  (cytosol)

3. Sphingomyelin cholinephosphohydrolase (RXN-15212)
   an N-acyl-sphingosylphosphorylcholine + H2O -> a sphingosine ceramide + phosphocholine + H+  (cytosol)
   Genes: bin_155_contig254_3_218_+